Sphingolipid metabolism in an organism or community that the file does not name
Subsystem of ATLASmodel_new (apachecolab/GEM-Generation-Pipeline), a genome-scale metabolic model of an organism or community that the file does not name. It holds 37 reactions.
The model file names no subsystems; reactions are grouped by the subsystem or pathway that their identifiers have in BiGG, VMH, KEGG or MetaCyc, so a group may be only a fragment of its pathway.

reaction | equation | compartment | EC | gene rule | PMID
R40728 | L-Serine + Palmitoyl-CoA <-> CoA|CoenzymeA|CoA-SH| + CO2 + 3-Dehydrosphinganine | several | - | - | -
R42080 | Acyl-CoA|Acylcoenzyme A| + Sphingosine <-> CoA|CoenzymeA|CoA-SH| + N-Acylsphingosine | several | - | - | -
R42087 | Acyl-CoA|Acylcoenzyme A| + Sphinganine <-> CoA|CoenzymeA|CoA-SH| + Dihydroceramide | several | - | - | -
R42093 | Acyl-CoA|Acylcoenzyme A| + Sphingosyl-phosphocholine <-> CoA|CoenzymeA|CoA-SH| + Sphingomyelin | several | - | - | -
R42099 | Acyl-CoA|Acylcoenzyme A| + Phytosphingosine <-> CoA|CoenzymeA|CoA-SH| + Phytoceramide | several | - | - | -
R13469 | NADPH + Oxygen + H+ + Dihydroceramide <-> H2O + NADP+|NADP|Nicotinamideadenine dinucleotide phosphate|beta-Nicotinamideadenine dinucleotide phosphate|TPN|Triphosphopyridinenucleotide| + Phytoceramide | several | - | - | -
R1110 | NADPH + H+ + 3-Dehydrosphinganine <-> NADP+|NADP|Nicotinamideadenine dinucleotide phosphate|beta-Nicotinamideadenine dinucleotide phosphate|TPN|Triphosphopyridinenucleotide| + Sphinganine | several | - | - | -
R14248 | NADPH + Oxygen + H+ + Sphinganine <-> H2O + NADP+|NADP|Nicotinamideadenine dinucleotide phosphate|beta-Nicotinamideadenine dinucleotide phosphate|TPN|Triphosphopyridinenucleotide| + Phytosphingosine | several | - | - | -
R130314 | H2O + Phytoceramide <-> Carboxylate + Phytosphingosine | several | - | - | -
R130296 | H2O + Dihydroceramide <-> Carboxylate + Sphinganine | several | - | - | -
R60135 | ATP + Sphinganine <-> ADP + Sphinganine 1-phosphate | several | - | - | -
R127759 | Orthophosphate + Sphinganine <-> H2O + Sphinganine 1-phosphate | several | - | - | -
R132041 | Sphinganine 1-phosphate <-> Ethanolamine phosphate + Hexadecanal | several | - | - | -
R132060 | Sphingosine 1-phosphate <-> Ethanolamine phosphate + Hexadecenal | several | - | - | -
R67814 | CMP + Sphingomyelin <-> N-Acylsphingosine + CDP-choline | several | - | - | -
R42435 | UDP-glucose + N-Acylsphingosine <-> UDP + beta-D-Glucosyl-(1<->1)-ceramide | several | - | - | -
R113932 | 3'-Phosphoadenylyl sulfate|3'-Phosphoadenosine5'-phosphosulfate|3'-Phospho-5'-adenylylsulfate|PAPS| + beta-D-Glucosyl-(1<->1)-ceramide <-> Adenosine 3',5'-bisphosphate + Sulfatide | several | - | - | -
R128173 | H2O + Sulfatide <-> Sulfate + beta-D-Glucosyl-(1<->1)-ceramide | several | - | - | -
R128742 | H2O + beta-D-Glucosyl-(1<->1)-ceramide <-> D-Glucose + N-Acylsphingosine | several | - | - | -
R60059 | ATP + N-Acylsphingosine <-> ADP + Ceramide 1-phosphate | several | - | - | -
R127702 | H2O + Sphingomyelin <-> Choline + Ceramide 1-phosphate | several | - | - | -
R127871 | H2O + Ceramide 1-phosphate <-> Orthophosphate + N-Acylsphingosine | several | - | - | -
R67991 | CMP + Ceramide phosphoethanolamine <-> N-Acylsphingosine + CDP-ethanolamine | several | - | - | -
R127701 | H2O + Sphingomyelin <-> N-Acylsphingosine + Choline phosphate | several | - | - | -
R137634 | UDP-alpha-D-galactose + N-Acylsphingosine <-> UDP + Galactosylceramide | several | - | - | -
R42487 | UDP-alpha-D-galactose + Galactosylceramide <-> UDP + Digalactosylceramide | several | - | - | -
R137773 | H2O + Digalactosylceramide <-> D-Galactose + Galactosylceramide | several | - | - | -
R128745 | H2O + beta-D-Galactosyl-(1->4)-beta-D-glucosyl-(1<->1)-ceramide <-> D-Galactose + beta-D-Glucosyl-(1<->1)-ceramide | several | - | - | -
R128974 | H2O + GM4 <-> N-Acetylneuraminate + beta-D-Glucosyl-(1<->1)-ceramide | several | - | - | -
R137637 | UDP-alpha-D-galactose + beta-D-Glucosyl-(1<->1)-ceramide <-> UDP + beta-D-Galactosyl-(1->4)-beta-D-glucosyl-(1<->1)-ceramide | several | - | - | -
R113940 | 3'-Phosphoadenylyl sulfate|3'-Phosphoadenosine5'-phosphosulfate|3'-Phospho-5'-adenylylsulfate|PAPS| + beta-D-Galactosyl-(1->4)-beta-D-glucosyl-(1<->1)-ceramide <-> Adenosine 3',5'-bisphosphate + Lactosylceramide sulfate | several | - | - | -
R137772 | H2O + Galactosylceramide <-> D-Galactose + N-Acylsphingosine | several | - | - | -
R137786 | H2O + N-Acylsphingosine <-> Fatty acid + Sphingosine | several | - | - | -
R42446 | UDP-glucose + Sphingosine <-> UDP + Psychosine | several | - | - | -
R60088 | ATP + Sphingosine <-> ADP + Sphingosine 1-phosphate | several | - | - | -
R128018 | Orthophosphate + Sphingosine <-> H2O + Sphingosine 1-phosphate | several | - | - | -
R67897 | CMP + Sphingosyl-phosphocholine <-> CDP-choline + Sphingosine | several | - | - | -